Biosynthesis of unsaturated fatty acids - Vibrio parahaemolyticus RIMD 2210633
KEGG pathway vpa01040
Organism: Vibrio parahaemolyticus RIMD 2210633 (Prokaryotes > Bacteria > other Gammaproteobacteria > Vibrio)
Projected from a reference pathway through KEGG orthologs, so not all of it need apply to this organism.
Class: Metabolism > Lipid metabolism

Reactions:
Palmitoyl-CoA => Hexadecanoic acid. Palmitoyl-CoA + H2O <=> CoA + Hexadecanoic acid (R01274, EC 3.1.2.2, 3.1.2.20, 3.1.2.-). Catalysed by acyl-CoA thioesterase I: VPA0872; acyl-CoA thioesterase II: VP0949; acyl-CoA thioesterase: VP1971.
Stearoyl-CoA => Oleoyl-CoA. Stearoyl-CoA + 2 Ferrocytochrome b5 + Oxygen + 2 H+ <=> Oleoyl-CoA + 2 Ferricytochrome b5 + 2 H2O (R02222, EC 1.14.19.1). Catalysed by stearoyl-CoA desaturase (Delta-9 desaturase): VPA0707.
Palmitoyl-CoA => Palmitoleoyl-CoA. Palmitoyl-CoA + 2 Ferrocytochrome b5 + Oxygen + 2 H+ <=> Palmitoleoyl-CoA + 2 Ferricytochrome b5 + 2 H2O (R12173, EC 1.14.19.1). Catalysed by stearoyl-CoA desaturase (Delta-9 desaturase): VPA0707.
